De Novo Triacylglycerol Biosynthesis TG(8:0/19:0/19:0) (SMP0026907, PW027782)

Organism: Homo sapiens
Category: Metabolic

Steps:
1. NADH + Dihydroxyacetone phosphate + Hydrogen Ion => NAD + Glycerol 3-phosphate; enzyme: Glycerol-3-phosphate dehydrogenase [NAD(+)], cytoplasmic (GPD1)
2. Octanoyl-CoA + Glycerol 3-phosphate => Coenzyme A + LPA(8:0/0:0); enzyme: Glycerol-3-phosphate acyltransferase 1, mitochondrial (GPAM)
3. LPA(8:0/0:0) + Nonadecanoyl-CoA => Coenzyme A + PA(8:0/19:0); enzyme: 1-acyl-sn-glycerol-3-phosphate acyltransferase alpha (AGPAT1)
4. Water + PA(8:0/19:0) => DG(8:0/19:0/0:0) + Phosphate; enzyme: Phosphatidate phosphatase LPIN1 (LPIN1)
5. Nonadecanoyl-CoA + DG(8:0/19:0/0:0) => Coenzyme A + TG(8:0/19:0/19:0); enzyme: Diacylglycerol O-acyltransferase 1 (DGAT1)

Linked pathways:
Glycolysis via Dihydroxyacetone phosphate

Proteins:
Glycerol-3-phosphate acyltransferase 1, mitochondrial (GPAM, Q9HCL2); Glycerol-3-phosphate dehydrogenase [NAD(+)], cytoplasmic (GPD1, P21695); 1-acyl-sn-glycerol-3-phosphate acyltransferase alpha (AGPAT1, Q99943); Diacylglycerol O-acyltransferase 1 (DGAT1, O75907); Phosphatidate phosphatase LPIN1 (LPIN1, Q14693)

Metabolites:
Coenzyme A; DG(8:0/19:0/0:0); Dihydroxyacetone phosphate; Glycerol 3-phosphate; Hydrogen Ion; LPA(8:0/0:0); NAD; NADH; Nonadecanoyl-CoA; Octanoyl-CoA; PA(8:0/19:0); Phosphate; TG(8:0/19:0/19:0); Water

Description:
A triglyceride (TG, triacylglycerol, TAG, or triacylglyceride) is an ester derived from glycerol and three fatty acids. Triglycerides are the main constituents of body fat in humans and other animals, as well as vegetable fat. They are also present in the blood to enable the bidirectional transference of adipose fat and blood glucose from the liver, and are a major component of human skin oils. (Wikipedia) De novo biosynthesis of triglycerides is also known as the phosphatidic acid pathway, and it is mainly associated with the liver and adipose tissue. All membrane-localized enzymes are coloured dark green in the image. First, dihydroxyacetone phosphate (or glycerone phosphate) from glycolysis is used by the cytosolic enzyme glycerol-3-phosphate dehydrogenase [NAD(+)] to synthesize sn-glycerol 3-phosphate. Second, the mitochondrial outer membrane enzyme glycerol-3-phosphate acyltransferase esterifies an acyl-group to the sn-1 position of sn-glycerol 3-phosphate to form 1-acyl-sn-glycerol 3-phosphate (lysophosphatidic acid or LPA). The next three steps are localized to the endoplasmic reticulum membrane. The enzyme 1-acyl-sn-glycerol-3-phosphate acyltransferase converts LPA into phosphatidic acid (1,2-diacyl-sn-glycerol 3-phosphate) by esterifying an acyl-group to the sn-2 position of the glycerol backbone. Next, magnesium-dependent phosphatidate phosphatase catalyzes the conversion of phosphatidic acid into diacylglycerol. Last, the enzyme diacylglycerol O-acyltransferase synthesizes triacylglycerol from diacylglycerol and a fatty acyl-CoA.

References:
PMID 18238778, PMID 21873652, PMID 16214399, PMID 8944226, PMID 24549054, PMID 7772607, PMID 14702039, PMID 17974005